Generated by homology with MetaCyc database (JunGeng/Microbiota-D3): reductive acetyl coenzyme A pathway I (homoacetogenic bacteria)
Organism: Clostridium sp. HGF2
4 reactions and 3 genes.

1. formate--tetrahydrofolate ligase;formate:tetrahydrofolate ligase;formyltetrahydrofolate synthetase;formate:tetrahydropteroylpolyglutamate ligase;formate-tetrahydrofolate ligase, EC 6.3.4.3
   ATP + formate + H4PteGlun ⇌ ADP + FORMYL-THF-GLU-N + phosphate  (system)
   Genes: WP_009588412.1

2. methenyl tetrahydrofolate cyclohydrolase;methenyltetrahydrofolate cyclohydrolase;5,10-methenyltetrahydrofolate 5-hydrolase (decyclizing);5,10-methenyl-tetrahydropteroyl-[gamma-Glu] 5-hydrolase (decyclizing), EC 3.5.4.9
   5-10-METHENYL-THF-GLU-N + H2O ⇌ FORMYL-THF-GLU-N + H+  (system)
   Genes: WP_008818231.1

3. NADP-dependent formate dehydrogenase, EC 1.17.1.10
   formate + NADP+ ⇌ CO2 + NADPH  (system)
   Genes: WP_009588763.1

4. NADP-dependent methylene tetrahydrofolate dehydrogenase;NADP+-dependent methylenetetrahydrofolate dehydrogenase;NADP-dependent methylenetetrahydrofolate dehydrogenase;5,10-methylenetetrahydrofolate:NADP+ oxidoreductase, EC 1.5.1.5
   (-)CH2H4folate + NADP+ ⇌ 5-10-METHENYL-THF-GLU-N + NADPH  (system)
   Genes: WP_008818231.1

Genes: WP_009588412.1, WP_009588763.1, WP_008818231.1